Vitamin B6 metabolism in Streptococcus mutans TCI 163
Subsystem of AGORA2 Streptococcus mutans TCI 163, a genome-scale metabolic model of Streptococcus mutans TCI 163, version 2.01. It holds 8 reactions and 9 genes.

reaction | equation | compartment | EC | gene rule | PMID
2-(Acetamidomethylene)succinate amidohydrolase (deaminating,decarboxylating) | 2-(Acetamidomethylene)succinate + 2 Water + proton => Acetate + Carbon dioxide + Ammonium + Succinic semialdehyde | cytosol | - | I6L88_RS07435 | -
Erythrose 4-phosphate dehydrogenase | D-Erythrose 4-phosphate + Water + Nicotinamide adenine dinucleotide <=> 4-Phospho-D-erythronate + 2 proton + Nicotinamide adenine dinucleotide - reduced | cytosol | 1.2.1.72 | K7W_RS0101565 | -
Pyridoxine biosynthesis glutamine amidotransferase | Glyceraldehyde 3-phosphate + L-glutamine + D-ribulose 5-phosphate(2-) => L-glutamate + 3 Water + proton + hydrogenphosphate + Pyridoxal 5-phosphate | cytosol | 2.4.2.- | - | -
O-Phospho-4-hydroxy-L-threonine:2-oxoglutarate aminotransferase | L-glutamate + 2-Oxo-3-hydroxy-4-phosphobutanoate <=> 2-Oxoglutarate + O-Phospho-4-hydroxy-L-threonine | cytosol | 2.6.1.52 | K7W_RS0107380 or WP_002268999.1 | -
4-Hydroxy-L-threonine synthase | Water + O-Phospho-4-hydroxy-L-threonine => 4-Hydroxy-L-threonine + hydrogenphosphate | cytosol | 4.2.3.1 | K7W_RS0100285 or WP_002296884.1 | -
Pyridoxamine Kinase | ATP + Pyridoxamine => ADP + proton + Pyridoxamine 5-phosphate | cytosol | 2.7.1.35 | K7W_RS0104205 or (thrB or K7W_RS0104250) | -
Pyridoxal Kinase | ATP + Pyridoxal => ADP + proton + Pyridoxal 5-phosphate | cytosol | 2.7.1.35 | K7W_RS0104205 or (thrB or K7W_RS0104250) | -
Pyridoxine Kinase | ATP + Pyridoxine => ADP + proton + Pyridoxine 5-phosphate | cytosol | 2.7.1.35 | K7W_RS0104205 or (thrB or K7W_RS0104250) | -

Genes: I6L88_RS07435, K7W_RS0100285, WP_002296884.1, K7W_RS0101565, K7W_RS0107380, WP_002268999.1, K7W_RS0104205, thrB, K7W_RS0104250